Mada106 (Talon-Jost/SynCom): 6-gingerol analog biosynthesis (engineered)
Organism: an organism or community that the file does not name
39 reactions and 10 genes.

- ATP + CoA + Butyrate → PPi + H+ + AMP + Butyryl-CoA in the cytosol. Butanoate:CoA ligase (AMP-forming) (EC 6.2.1.3), encoded by gnl_DSMZ_unitig_0_quiver_consensus_1199479_1197977 or gnl_DSMZ_unitig_0_quiver_consensus_1282971_1281625 or gnl_DSMZ_unitig_0_quiver_consensus_502272_503708 or gnl_DSMZ_unitig_0_quiver_consensus_905766_904294.
- ATP + CoA + Palmitate → PPi + H+ + AMP + Palmitoyl-CoA in the cytosol. Palmitate:CoA ligase (AMP-forming) (EC 6.2.1.3), encoded by gnl_DSMZ_unitig_0_quiver_consensus_1199479_1197977 or gnl_DSMZ_unitig_0_quiver_consensus_1282971_1281625 or gnl_DSMZ_unitig_0_quiver_consensus_502272_503708 or gnl_DSMZ_unitig_0_quiver_consensus_905766_904294.
- O2 + Palmitoyl-CoA → H2O2 + (2E)-Hexadecenoyl-CoA in the cytosol. acyl-CoA oxidase (hexadecanoyl-CoA), peroxisomal (EC 1.3.3.6), encoded by gnl_DSMZ_unitig_0_quiver_consensus_1452442_1450574 or gnl_DSMZ_unitig_0_quiver_consensus_2608946_2607795.
- ATP + CoA + Ferulate → PPi + H+ + AMP + Feruloyl-CoA in the cytosol. Ferulate:CoA ligase (AMP-forming) (EC 6.2.1.34), encoded by gnl_DSMZ_unitig_0_quiver_consensus_1283061_1281646 or gnl_DSMZ_unitig_0_quiver_consensus_1560203_1558659 or gnl_DSMZ_unitig_0_quiver_consensus_211652_213187 or gnl_DSMZ_unitig_0_quiver_consensus_502254_503696 or gnl_DSMZ_unitig_0_quiver_consensus_905766_904294.
- ATP + CoA + fa1 → PPi + AMP + fa1coa in the cytosol. FACOAL140(ISO) (EC 6.2.1.3), encoded by gnl_DSMZ_unitig_0_quiver_consensus_1199479_1197977 or gnl_DSMZ_unitig_0_quiver_consensus_1282971_1281625 or gnl_DSMZ_unitig_0_quiver_consensus_502272_503708 or gnl_DSMZ_unitig_0_quiver_consensus_905766_904294.
- ATP + CoA + fa4 → PPi + AMP + fa4coa in the cytosol. FACOAL150(anteiso) (EC 6.2.1.3), encoded by gnl_DSMZ_unitig_0_quiver_consensus_1199479_1197977 or gnl_DSMZ_unitig_0_quiver_consensus_1282971_1281625 or gnl_DSMZ_unitig_0_quiver_consensus_502272_503708 or gnl_DSMZ_unitig_0_quiver_consensus_905766_904294.
- ATP + CoA + fa3 → PPi + AMP + fa3coa in the cytosol. FACOAL150(ISO) (EC 6.2.1.3), encoded by gnl_DSMZ_unitig_0_quiver_consensus_1199479_1197977 or gnl_DSMZ_unitig_0_quiver_consensus_1282971_1281625 or gnl_DSMZ_unitig_0_quiver_consensus_502272_503708 or gnl_DSMZ_unitig_0_quiver_consensus_905766_904294.
- ATP + CoA + fa6 → PPi + AMP + fa6coa in the cytosol. FACOAL160(ISO) (EC 6.2.1.3), encoded by gnl_DSMZ_unitig_0_quiver_consensus_1199479_1197977 or gnl_DSMZ_unitig_0_quiver_consensus_1282971_1281625 or gnl_DSMZ_unitig_0_quiver_consensus_502272_503708 or gnl_DSMZ_unitig_0_quiver_consensus_905766_904294.
- ATP + CoA + fa12 → PPi + AMP + fa12coa in the cytosol. FACOAL170(anteiso) (EC 6.2.1.3), encoded by gnl_DSMZ_unitig_0_quiver_consensus_1199479_1197977 or gnl_DSMZ_unitig_0_quiver_consensus_1282971_1281625 or gnl_DSMZ_unitig_0_quiver_consensus_502272_503708 or gnl_DSMZ_unitig_0_quiver_consensus_905766_904294.
- ATP + CoA + fa11 → PPi + AMP + fa11coa in the cytosol. FACOAL170(ISO) (EC 6.2.1.3), encoded by gnl_DSMZ_unitig_0_quiver_consensus_1199479_1197977 or gnl_DSMZ_unitig_0_quiver_consensus_1282971_1281625 or gnl_DSMZ_unitig_0_quiver_consensus_502272_503708 or gnl_DSMZ_unitig_0_quiver_consensus_905766_904294.
- ATP + CoA + Myristic acid → PPi + H+ + AMP + Myristoyl-CoA in the cytosol. acyl-coenzyme A ligase (EC 6.2.1.3), encoded by gnl_DSMZ_unitig_0_quiver_consensus_1199479_1197977 or gnl_DSMZ_unitig_0_quiver_consensus_1282971_1281625 or gnl_DSMZ_unitig_0_quiver_consensus_502272_503708 or gnl_DSMZ_unitig_0_quiver_consensus_905766_904294.
- O2 + Myristoyl-CoA → H2O2 + (2E)-Tetradecenoyl-CoA in the cytosol. acyl-CoA oxidase (EC 1.3.3.6), encoded by gnl_DSMZ_unitig_0_quiver_consensus_1452442_1450574 or gnl_DSMZ_unitig_0_quiver_consensus_2608946_2607795.
- ATP [cytosol] + CoA [cytosol] + H+ [extracellular space] + Decanoate [extracellular space] → PPi [cytosol] + 2 H+ [cytosol] + AMP [cytosol] + Decanoyl-CoA [cytosol]. fatty-acid-CoA ligase (decanoate transport via vectoral Co-A coupling) (EC 6.2.1.3), encoded by gnl_DSMZ_unitig_0_quiver_consensus_1199479_1197977 or gnl_DSMZ_unitig_0_quiver_consensus_1282971_1281625 or gnl_DSMZ_unitig_0_quiver_consensus_502272_503708 or gnl_DSMZ_unitig_0_quiver_consensus_905766_904294.
- O2 + Decanoyl-CoA → H2O2 + (2E)-Decenoyl-CoA in the cytosol. acyl-CoA oxidase (decanoyl-CoA), peroxisomal (EC 1.3.3.6), encoded by gnl_DSMZ_unitig_0_quiver_consensus_1452442_1450574 or gnl_DSMZ_unitig_0_quiver_consensus_2608946_2607795.
- ATP [cytosol] + CoA [cytosol] + H+ [extracellular space] + ddca [extracellular space] → PPi [cytosol] + 2 H+ [cytosol] + AMP [cytosol] + Lauroyl-CoA [cytosol]. fatty-acid-CoA ligase (dodecanoate transport via vectoral Co-A coupling) (EC 6.2.1.3), encoded by gnl_DSMZ_unitig_0_quiver_consensus_1199479_1197977 or gnl_DSMZ_unitig_0_quiver_consensus_1282971_1281625 or gnl_DSMZ_unitig_0_quiver_consensus_502272_503708 or gnl_DSMZ_unitig_0_quiver_consensus_905766_904294.
- O2 + Lauroyl-CoA → H2O2 + (2E)-Dodecenoyl-CoA in the cytosol. acyl-CoA oxidase (dodecanoyl-CoA), peroxisomal (EC 1.3.3.6), encoded by gnl_DSMZ_unitig_0_quiver_consensus_1452442_1450574 or gnl_DSMZ_unitig_0_quiver_consensus_2608946_2607795.
- ATP [cytosol] + CoA [cytosol] + H+ [extracellular space] + Myristic acid [extracellular space] → PPi [cytosol] + 2 H+ [cytosol] + AMP [cytosol] + Myristoyl-CoA [cytosol]. fatty-acid-CoA ligase (tetradecanoate transport via vectoral Co-A coupling) (EC 6.2.1.3), encoded by gnl_DSMZ_unitig_0_quiver_consensus_1199479_1197977 or gnl_DSMZ_unitig_0_quiver_consensus_1282971_1281625 or gnl_DSMZ_unitig_0_quiver_consensus_502272_503708 or gnl_DSMZ_unitig_0_quiver_consensus_905766_904294.
- ATP [cytosol] + CoA [cytosol] + H+ [extracellular space] + tetradecenoate [extracellular space] → PPi [cytosol] + H+ [cytosol] + AMP [cytosol] + Tetradecenoyl-CoA [cytosol]. fatty-acid-CoA ligase (tetradecenoate transport via vectoral Co-A coupling) (EC 6.2.1.3), encoded by gnl_DSMZ_unitig_0_quiver_consensus_1199479_1197977 or gnl_DSMZ_unitig_0_quiver_consensus_1282971_1281625 or gnl_DSMZ_unitig_0_quiver_consensus_502272_503708 or gnl_DSMZ_unitig_0_quiver_consensus_905766_904294.
- ATP [cytosol] + CoA [cytosol] + H+ [extracellular space] + Palmitate [extracellular space] → PPi [cytosol] + 2 H+ [cytosol] + AMP [cytosol] + Palmitoyl-CoA [cytosol]. fatty-acid-CoA ligase (hexadecanoate transport via vectoral Co-A coupling) (EC 6.2.1.3), encoded by gnl_DSMZ_unitig_0_quiver_consensus_1199479_1197977 or gnl_DSMZ_unitig_0_quiver_consensus_1282971_1281625 or gnl_DSMZ_unitig_0_quiver_consensus_502272_503708 or gnl_DSMZ_unitig_0_quiver_consensus_905766_904294.
- ATP [cytosol] + CoA [cytosol] + H+ [extracellular space] + hexadecenoate [extracellular space] → PPi [cytosol] + H+ [cytosol] + AMP [cytosol] + Hexadecenoyl-CoA [cytosol]. fatty-acid-CoA ligase (hexadecenoate transport via vectoral Co-A coupling) (EC 6.2.1.3), encoded by gnl_DSMZ_unitig_0_quiver_consensus_1199479_1197977 or gnl_DSMZ_unitig_0_quiver_consensus_1282971_1281625 or gnl_DSMZ_unitig_0_quiver_consensus_502272_503708 or gnl_DSMZ_unitig_0_quiver_consensus_905766_904294.
- ATP [cytosol] + CoA [cytosol] + H+ [extracellular space] + ocdca [extracellular space] → PPi [cytosol] + 2 H+ [cytosol] + AMP [cytosol] + strcoa [cytosol]. fatty-acid-CoA ligase (octadecanoate transport via vectoral Co-A coupling) (EC 6.2.1.3), encoded by gnl_DSMZ_unitig_0_quiver_consensus_1199479_1197977 or gnl_DSMZ_unitig_0_quiver_consensus_1282971_1281625 or gnl_DSMZ_unitig_0_quiver_consensus_502272_503708 or gnl_DSMZ_unitig_0_quiver_consensus_905766_904294.
- H+ + O2 + strcoa → H2O2 + (2E)-Octadecenoyl-CoA in the cytosol. acyl-CoA oxidase (octadecanoyl-CoA), peroxisomal (EC 1.3.3.6), encoded by gnl_DSMZ_unitig_0_quiver_consensus_1452442_1450574 or gnl_DSMZ_unitig_0_quiver_consensus_2608946_2607795.
- ATP [cytosol] + CoA [cytosol] + H+ [extracellular space] + octadecenoate [extracellular space] → PPi [cytosol] + H+ [cytosol] + AMP [cytosol] + Octadecenoyl-CoA [cytosol]. fatty-acid-CoA ligase (octadecenoate transport via vectoral Co-A coupling) (EC 6.2.1.3), encoded by gnl_DSMZ_unitig_0_quiver_consensus_1199479_1197977 or gnl_DSMZ_unitig_0_quiver_consensus_1282971_1281625 or gnl_DSMZ_unitig_0_quiver_consensus_502272_503708 or gnl_DSMZ_unitig_0_quiver_consensus_905766_904294.
- ATP [cytosol] + CoA [cytosol] + H+ [extracellular space] + Hexanoate [extracellular space] → PPi [cytosol] + 2 H+ [cytosol] + AMP [cytosol] + Hexanoyl-CoA [cytosol]. fatty-acid-CoA ligase (hexanoate transport via vectoral Co-A coupling) (EC 6.2.1.3), encoded by gnl_DSMZ_unitig_0_quiver_consensus_1199479_1197977 or gnl_DSMZ_unitig_0_quiver_consensus_1282971_1281625 or gnl_DSMZ_unitig_0_quiver_consensus_502272_503708 or gnl_DSMZ_unitig_0_quiver_consensus_905766_904294.
- ATP [cytosol] + CoA [cytosol] + H+ [extracellular space] + octanoate [extracellular space] → PPi [cytosol] + 2 H+ [cytosol] + AMP [cytosol] + Octanoyl-CoA [cytosol]. fatty-acid-CoA ligase (octanoate transport via vectoral Co-A coupling) (EC 6.2.1.3), encoded by gnl_DSMZ_unitig_0_quiver_consensus_1199479_1197977 or gnl_DSMZ_unitig_0_quiver_consensus_1282971_1281625 or gnl_DSMZ_unitig_0_quiver_consensus_502272_503708 or gnl_DSMZ_unitig_0_quiver_consensus_905766_904294.
- ATP + CoA + octanoate → PPi + H+ + AMP + Octanoyl-CoA in the cytosol. octanoyl-CoA ligase (EC 6.2.1.3), encoded by gnl_DSMZ_unitig_0_quiver_consensus_1199479_1197977 or gnl_DSMZ_unitig_0_quiver_consensus_1282971_1281625 or gnl_DSMZ_unitig_0_quiver_consensus_502272_503708 or gnl_DSMZ_unitig_0_quiver_consensus_905766_904294.
- ATP + CoA + octadecynoate → PPi + AMP + Octadecynoyl-CoA in the cytosol. fatty-acid--CoA ligase (octadecynoate) (EC 6.2.1.3), encoded by gnl_DSMZ_unitig_0_quiver_consensus_1199479_1197977 or gnl_DSMZ_unitig_0_quiver_consensus_1282971_1281625 or gnl_DSMZ_unitig_0_quiver_consensus_502272_503708 or gnl_DSMZ_unitig_0_quiver_consensus_905766_904294.
- ATP + CoA + ocdca → PPi + H+ + AMP + strcoa in the cytosol. acyl-coenzyme A ligase (EC 6.2.1.3), encoded by gnl_DSMZ_unitig_0_quiver_consensus_1199479_1197977 or gnl_DSMZ_unitig_0_quiver_consensus_1282971_1281625 or gnl_DSMZ_unitig_0_quiver_consensus_502272_503708 or gnl_DSMZ_unitig_0_quiver_consensus_905766_904294.
- ATP + CoA + ddca → PPi + H+ + AMP + Lauroyl-CoA in the cytosol. acyl-coenzyme A ligase (EC 6.2.1.3), encoded by gnl_DSMZ_unitig_0_quiver_consensus_1199479_1197977 or gnl_DSMZ_unitig_0_quiver_consensus_1282971_1281625 or gnl_DSMZ_unitig_0_quiver_consensus_502272_503708 or gnl_DSMZ_unitig_0_quiver_consensus_905766_904294.
- ATP + CoA + Decanoate → PPi + H+ + AMP + Decanoyl-CoA in the cytosol. fatty-acid--CoA ligase (decanoate), peroxisomal (EC 6.2.1.3), encoded by gnl_DSMZ_unitig_0_quiver_consensus_1199479_1197977 or gnl_DSMZ_unitig_0_quiver_consensus_1282971_1281625 or gnl_DSMZ_unitig_0_quiver_consensus_502272_503708 or gnl_DSMZ_unitig_0_quiver_consensus_905766_904294.
- ATP + CoA + Fatty acid (Iso-C16:1) ⇌ PPi + H+ + AMP + Iso-C16:1 CoA in the cytosol. fatty-acid--CoA ligase (Iso-C16:1) (EC 6.2.1.3), encoded by gnl_DSMZ_unitig_0_quiver_consensus_1199479_1197977 or gnl_DSMZ_unitig_0_quiver_consensus_1282971_1281625 or gnl_DSMZ_unitig_0_quiver_consensus_502272_503708 or gnl_DSMZ_unitig_0_quiver_consensus_905766_904294.
- ATP + CoA + Fatty acid (Anteiso-C17:1) ⇌ PPi + H+ + AMP + Anteiso-C17:1 CoA in the cytosol. fatty-acid--CoA ligase (anteiso-C17:1) (EC 6.2.1.3), encoded by gnl_DSMZ_unitig_0_quiver_consensus_1199479_1197977 or gnl_DSMZ_unitig_0_quiver_consensus_1282971_1281625 or gnl_DSMZ_unitig_0_quiver_consensus_502272_503708 or gnl_DSMZ_unitig_0_quiver_consensus_905766_904294.
- ATP + CoA + Fatty acid (Iso-C17:1) ⇌ PPi + H+ + AMP + Iso-C17:1 CoA in the cytosol. fatty-acid--CoA ligase (Iso-C17:1) (EC 6.2.1.3), encoded by gnl_DSMZ_unitig_0_quiver_consensus_1199479_1197977 or gnl_DSMZ_unitig_0_quiver_consensus_1282971_1281625 or gnl_DSMZ_unitig_0_quiver_consensus_502272_503708 or gnl_DSMZ_unitig_0_quiver_consensus_905766_904294.
- ATP + CoA + fa1 → PPi + AMP + Iso-C14:0 CoA in the cytosol. fatty-acid--CoA ligase (Iso-C14:0) (EC 6.2.1.3), encoded by gnl_DSMZ_unitig_0_quiver_consensus_1199479_1197977 or gnl_DSMZ_unitig_0_quiver_consensus_1282971_1281625 or gnl_DSMZ_unitig_0_quiver_consensus_502272_503708 or gnl_DSMZ_unitig_0_quiver_consensus_905766_904294.
- ATP + CoA + fa4 → PPi + AMP + Anteiso-C15:0 CoA in the cytosol. fatty-acid--CoA ligase (anteiso-C15:0) (EC 6.2.1.3), encoded by gnl_DSMZ_unitig_0_quiver_consensus_1199479_1197977 or gnl_DSMZ_unitig_0_quiver_consensus_1282971_1281625 or gnl_DSMZ_unitig_0_quiver_consensus_502272_503708 or gnl_DSMZ_unitig_0_quiver_consensus_905766_904294.
- ATP + CoA + fa3 → PPi + AMP + Iso-C15:0 CoA in the cytosol. fatty-acid--CoA ligase (Iso-C15:0) (EC 6.2.1.3), encoded by gnl_DSMZ_unitig_0_quiver_consensus_1199479_1197977 or gnl_DSMZ_unitig_0_quiver_consensus_1282971_1281625 or gnl_DSMZ_unitig_0_quiver_consensus_502272_503708 or gnl_DSMZ_unitig_0_quiver_consensus_905766_904294.
- ATP + CoA + fa6 → PPi + AMP + Iso-C16:0 CoA in the cytosol. fatty-acid--CoA ligase (Iso-C16:0) (EC 6.2.1.3), encoded by gnl_DSMZ_unitig_0_quiver_consensus_1199479_1197977 or gnl_DSMZ_unitig_0_quiver_consensus_1282971_1281625 or gnl_DSMZ_unitig_0_quiver_consensus_502272_503708 or gnl_DSMZ_unitig_0_quiver_consensus_905766_904294.
- ATP + CoA + fa11 → PPi + AMP + Iso-C17:0 CoA in the cytosol. fatty-acid--CoA ligase (Iso-C17:0) (EC 6.2.1.3), encoded by gnl_DSMZ_unitig_0_quiver_consensus_1199479_1197977 or gnl_DSMZ_unitig_0_quiver_consensus_1282971_1281625 or gnl_DSMZ_unitig_0_quiver_consensus_502272_503708 or gnl_DSMZ_unitig_0_quiver_consensus_905766_904294.
- ATP + CoA + Oleate → PPi + H+ + AMP + cis-octadec-9-enoyl-coa in the cytosol. acyl coa transferase (c18:1(c9)) (EC 6.2.1.3), encoded by gnl_DSMZ_unitig_0_quiver_consensus_1199479_1197977 or gnl_DSMZ_unitig_0_quiver_consensus_1282971_1281625 or gnl_DSMZ_unitig_0_quiver_consensus_502272_503708 or gnl_DSMZ_unitig_0_quiver_consensus_905766_904294.

Genes: gnl_DSMZ_unitig_0_quiver_consensus_1199479_1197977, gnl_DSMZ_unitig_0_quiver_consensus_1282971_1281625, gnl_DSMZ_unitig_0_quiver_consensus_502272_503708, gnl_DSMZ_unitig_0_quiver_consensus_905766_904294, gnl_DSMZ_unitig_0_quiver_consensus_1283061_1281646, gnl_DSMZ_unitig_0_quiver_consensus_1560203_1558659, gnl_DSMZ_unitig_0_quiver_consensus_211652_213187, gnl_DSMZ_unitig_0_quiver_consensus_502254_503696, gnl_DSMZ_unitig_0_quiver_consensus_1452442_1450574, gnl_DSMZ_unitig_0_quiver_consensus_2608946_2607795